One subsystem of AGORA2 Citrobacter sp KTE30, a genome-scale metabolic model of Citrobacter sp KTE30, version 2.01: 19 reactions and 18 genes.

1. D-Fructose 1-Phosphate D-Glyceraldehyde-3-Phosphate-Lyase, EC 4.1.2.13
   D-Fructose 1-phosphate <=> Dihydroxyacetone phosphate + D-Glyceraldehyde  (cytosol)
   Genes: WC1_RS05135

2. L-fuculose 1-phosphate aldolase, EC 4.1.2.17
   L-Fuculose 1-phosphate <=> Dihydroxyacetone phosphate + (S)-lactaldehyde  (cytosol)
   Genes: WC1_RS05725

3. Rhamnulose-1-phosphate aldolase, EC 4.1.2.19
   L-Rhamnulose 1-phosphate <=> Dihydroxyacetone phosphate + (S)-lactaldehyde  (cytosol)
   Genes: WC1_RS00545

4. L-fucose isomerase, EC 5.3.1.25
   L-fucose <=> L-fuculose  (cytosol)
   Genes: WC1_RS05695

5. L-fuculokinase, EC 2.7.1.51
   ATP + L-fuculose => ADP + L-Fuculose 1-phosphate + H+  (cytosol)
   Genes: WC1_RS05690

6. Hexokinase (D-Mannose:ATP), EC 2.7.1.1, 2.7.1.7
   ATP + D-Mannose => ADP + H+ + D-Mannose 6-phosphate  (cytosol)

7. Mannose-6-Phosphate Isomerase, EC 5.3.1.8
   D-Mannose 6-phosphate <=> D-Fructose 6-phosphate  (cytosol)
   Genes: WC1_RS09495 or WC1_RS13245

8. mannitol-1-phosphate 5-dehydrogenase, EC 1.1.1.17
   D-Mannitol 1-phosphate + NAD+ <=> D-Fructose 6-phosphate + H+ + NADH  (cytosol)
   Genes: WC1_RS02095

9. sorbitol-6-phosphate dehydrogenase, EC 1.1.1.140
   NAD+ + D-Sorbitol 6-phosphate <=> D-Fructose 6-phosphate + H+ + NADH  (cytosol)
   Genes: WC1_RS06220 or WC1_RS22450

10. Phosphomannomutase, EC 5.4.2.8
   D-Mannose 1-phosphate <=> D-Mannose 6-phosphate  (cytosol)
   Genes: WC1_RS09500

11. Mannose-1-Phosphate Guanylyltransferase (GDP), EC 2.7.7.22
   GDP + H+ + D-Mannose 1-phosphate => GDP-alpha-D-mannose(2-) + phosphate  (cytosol)
   Genes: WC1_RS09495

12. GDP-D-Mannose Dehydratase, EC 4.2.1.47
   GDP-alpha-D-mannose(2-) => GDP-4-dehydro-6-deoxy-alpha-D-mannose(2-) + H2O  (cytosol)
   Genes: WC1_RS09475

13. GDP-L-Fucose Synthase, EC 1.1.1.271
   GDP-4-dehydro-6-deoxy-alpha-D-mannose(2-) + H+ + NADPH => GDP-L-fucose(2-) + NADP+  (cytosol)
   Genes: WC1_RS09480

14. Alpha-galactosidase (EC 3.2.1.22)
   H2O + mannotriose (beta-1,4) <=> D-Galactose + Melibiose  (cytosol)
   Genes: WC1_RS21910

15. L-rhamnose isomerase, EC 5.3.1.14
   L-Rhamnose <=> L-Rhamnulose  (cytosol)
   Genes: WC1_RS00540

16. rhamnulokinase, EC 2.7.1.5
   ATP + L-Rhamnulose => ADP + H+ + L-Rhamnulose 1-phosphate  (cytosol)
   Genes: WC1_RS00535

17. L-sorbose 1-phosphate reductase, EC 1.1.1.-
   NADPH + L-Sorbose 1-phosphate <=> NADP+ + D-Sorbitol 6-phosphate  (cytosol)
   Genes: WC1_RS22475

18. xylose isomerase, EC 5.3.1.5
   D-glucose <=> D-Fructose  (cytosol)
   Genes: WC1_RS02245

19. Hexokinase (D-Fructose:ATP), EC 2.7.1.1, 2.7.1.4
   ATP + D-Fructose => ADP + D-Fructose 6-phosphate + H+  (cytosol)

Genes: WC1_RS05135, WC1_RS05695, WC1_RS05690, WC1_RS05725, WC1_RS09480, WC1_RS09475, WC1_RS02095, WC1_RS09495, WC1_RS13245, WC1_RS21910, WC1_RS09500, WC1_RS00540, WC1_RS00535, WC1_RS00545, WC1_RS06220, WC1_RS22450, WC1_RS22475, WC1_RS02245

Subsystem: Fructose and mannose metabolism